# Phosphatidylcholine Biosynthesis PC(18:0/20:0) (SMP0086875, PW087894)

Organism: Rattus norvegicus
Category: Metabolite Pathway / Metabolic
Propagated by homology from PW015244

## Summary
Phosphatidylcholines (PC) are a class of phospholipids that incorporate a phosphocholine headgroup into a diacylglycerol backbone. They are the most abundant phospholipid in eukaryotic cell membranes and has both structural and signalling roles. In eukaryotes, there exist two phosphatidylcholine biosynthesis pathways: the Kennedy pathway and the methylation pathway. The Kennedy pathway begins with the direct phosphorylation of free choline into phosphocholine followed by conversion into CDP-choline and subsequently phosphatidylcholine. It is the major synthesis route in animals. The methylation pathway involves the 3 successive methylations of phosphatidylethanolamine to form phosphatidylcholine. The first reaction of the Kennedy pathway involves the cytosol-localized enzyme choline/ethanolamine kinase catalyzing the conversion of choline into phosphocholine. Second, choline-phosphate cytidylyltransferase, localized to the endoplasmic reticulum membrane, catalyzes the conversion of phosphocholine to CDP-choline. Last, choline/ethanolaminephosphotransferase catalyzes phosphatidylcholine biosynthesis from CDP-choline. It requires either magnesium or manganese ions as cofactors. A parallel Kennedy pathway forms phosphatidylethanolamine from ethanolamine - the only difference being a different enzyme, ethanolamine-phosphate cytidylyltransferase, catalyzing the second step. Phosphatidylethanolamine is also synthesized from phosphatidylserine in the mitochondrial membrane by phosphatidylserine decarboxylase. Phosphatidylethanolamine funnels into the methylation pathway in which phosphatidylethanolamine N-methyltransferase (PEMT) then catalyzes three sequential N-methylation steps to convert phosphatidylethanolamine to phosphatidylcholine. PEMT uses S-adenosyl-L-methionine as a methyl donor.

## Proteins
Phosphatidylethanolamine N-methyltransferase (Pemt, Q08388); Phosphatidylserine decarboxylase proenzyme, mitochondrial (Pisd, D3ZAW2); Choline-phosphate cytidylyltransferase A (Pcyt1a, P19836); Ethanolamine-phosphate cytidylyltransferase (Pcyt2, O88637); Choline kinase alpha (Chka, Q01134); Cholinephosphotransferase 1 (Chpt1, Q66H21)

## Metabolites
Adenosine diphosphate; Adenosine triphosphate; CDP-Choline; CDP-Ethanolamine; Carbon dioxide; Choline; Cytidine monophosphate; Cytidine triphosphate; DG(18:0/20:0/0:0); Ethanolamine; Hydrogen Ion; O-Phosphoethanolamine; PC(18:0/20:0); PE(18:0/20:0); PE-NMe(18:0/20:0); PE-NMe2(18:0/20:0); PS(18:0/20:0); Phosphorylcholine; Pyrophosphate; S-Adenosylhomocysteine; S-Adenosylmethionine

## Reactions and transport
1. PS(18:0/20:0) => PE(18:0/20:0) + Carbon dioxide; catalyst: Phosphatidylserine decarboxylase proenzyme, mitochondrial (Pisd)
2. Transport: PE(18:0/20:0) [Endoplasmic Reticulum Membrane] => PE(18:0/20:0) [Mitochondrial membrane]
3. Transport: PE(18:0/20:0) [Mitochondrial Inner Membrane] => PE(18:0/20:0) [Mitochondrial membrane]
4. PE(18:0/20:0) + S-Adenosylmethionine => S-Adenosylhomocysteine + PE-NMe(18:0/20:0); catalyst: Phosphatidylethanolamine N-methyltransferase (Pemt)
5. PE-NMe(18:0/20:0) + S-Adenosylmethionine => S-Adenosylhomocysteine + PE-NMe2(18:0/20:0); catalyst: Phosphatidylethanolamine N-methyltransferase (Pemt); EC 2.1.1.71
6. PE-NMe2(18:0/20:0) + S-Adenosylmethionine => S-Adenosylhomocysteine + PC(18:0/20:0); catalyst: Phosphatidylethanolamine N-methyltransferase (Pemt); EC 2.1.1.71
7. Transport: PC(18:0/20:0) [Endoplasmic Reticulum Membrane] => PC(18:0/20:0) [Mitochondrial membrane]
8. Ethanolamine + Adenosine triphosphate => Adenosine diphosphate + Hydrogen Ion + O-Phosphoethanolamine; catalyst: Choline/ethanolamine kinase (Chka); EC 2.7.1.82
9. Cytidine triphosphate + O-Phosphoethanolamine => CDP-Ethanolamine + Pyrophosphate; catalyst: Ethanolamine-phosphate cytidylyltransferase (Pcyt2); EC 2.7.7.14
10. CDP-Ethanolamine + DG(18:0/20:0/0:0) => Cytidine monophosphate + PE(18:0/20:0); catalyst: Cholinephosphotransferase 1 (Chpt1)
11. Choline + Adenosine triphosphate => Adenosine diphosphate + Phosphorylcholine; catalyst: Choline/ethanolamine kinase (Chka)
12. Cytidine triphosphate + Phosphorylcholine => CDP-Choline + Pyrophosphate; catalyst: Choline-phosphate cytidylyltransferase (Pcyt1a); EC 2.7.7.15
13. CDP-Choline + DG(18:0/20:0/0:0) => Cytidine monophosphate + Hydrogen Ion + PC(18:0/20:0); catalyst: Cholinephosphotransferase 1 (Chpt1)

## References
PMID 10493918, PMID 15489334, PMID 22673903, PMID 2166941, PMID 8381041